One subsystem of AGORA2 Salmonella enterica subsp enterica serovar Agona str 30 H 04, a genome-scale metabolic model of Salmonella enterica subsp enterica serovar Agona str 30 H 04, version 2.01: 9 reactions and 11 genes.

1. 4 hydroxybenzoate carboxy lyase phenol forming
   4-hydroxybenzoate + H+ <-> CO2 + Phenol  (cytosol)
   Genes: SA30_RS07430
   MetaNetX MNXR7063

2. Aryl dialkyl phosphate hydrolase
   Aryl dialkyl phosphate + H2O <-> Dialkyl phosphate + H+ + Phenol  (cytosol)
   Genes: WP_001079739.1 or SA30_RS18080

3. 4-Nitrophenyl phosphate phosphohydrolase, EC 3.1.3.1, 3.1.3.2, 3.1.3.41
   4-nitrophenyl phosphate(2-) + H2O -> H+ + phosphate + 4-Hydroxynitrobenzene, p-Nitrophenol  (cytosol)
   Genes: WP_000985574.1 or WP_000217910.1
   MetaNetX MNXR6332

4. ATP:anthranilate N-adenylyltransferase
   anthranilate + ATP <-> N-Adenylylanthranilate + Diphosphate  (cytosol)
   Genes: SA30_RS21940

5. 4-aminobenzoate,NADPH:oxygen oxidoreductase (1-hydroxylating, decarboxylating)
   4-Aminobenzoate + 2 H+ + NADPH + O2 -> 4-Aminophenol + CO2 + H2O + NADP+  (cytosol)
   Genes: SA30_RS16750

6. 4-aminobenzoate,NADH:oxygen oxidoreductase (1-hydroxylating, decarboxylating)
   4-Aminobenzoate + 2 H+ + NADH + O2 -> 4-Aminophenol + CO2 + H2O + NAD+  (cytosol)
   Genes: SA30_RS16750

7. Acylamide aminohydrolase, EC 3.5.1.4
   Benzamide + H2O -> benzoate + Ammonium  (cytosol)
   Genes: SA30_RS20655
   MetaNetX MNXR93869

8. Dihydrophloroglucinol hydrolase
   Dihydrophloroglucinol + H2O <-> 3-Hydroxy-5-oxohexanoate + H+  (cytosol)
   Genes: WP_001098923.1 or SA30_RS03555

9. Mandelonitrile benzaldehyde-lyase
   Benzaldehyde cyanohydrin <-> Benzaldehyde + hydrogen cyanide  (cytosol)
   Genes: WP_001186148.1

Genes: SA30_RS07430, WP_000985574.1, WP_000217910.1, SA30_RS21940, SA30_RS16750, WP_001079739.1, SA30_RS18080, SA30_RS20655, WP_001098923.1, SA30_RS03555, WP_001186148.1

Subsystem: Aminobenzoate degradation